1952582.0 (lanl/friendlyNets), a genome-scale metabolic model of Porphyromonadaceae bacterium UBA4702: subsystems with one or two reactions
The model file names no subsystems; reactions are grouped by the subsystem or pathway that their identifiers have in BiGG, VMH, KEGG or MetaCyc, so a group may be only a fragment of its pathway.

Benzoate degradation
1. (S)-3-Hydroxybutanoyl-CoA:NADP+ oxidoreductase, EC 1.1.1.157
   NADP + (S)-3-Hydroxybutyryl-CoA ⇌ NADPH + Acetoacetyl-CoA + H+  (cytosol)
   Genes: MCI5627458.1
2. Succinyl-CoA:3-oxoadipate CoA-transferase, EC 2.8.3.6
   Succinyl-CoA + 3-Oxoadipate + 5 H+ ⇌ Succinate + 3-Oxoadipyl-CoA  (cytosol)
   Genes: MCI5627456.1

Pentose and glucuronate interconversions
1. UDP-glucose:NAD+ 6-oxidoreductase, EC 1.1.1.22
   2 NAD + UDP-glucose + H2O ⇌ 2 NADH + UDPglucuronate + 3 H+  (cytosol)
   Genes: MCI5626668.1

superpathway of (Kdo)2-lipid A biosynthesis
1. D-arabinose-5-phosphate aldose-ketose-isomerase, EC 5.3.1.13
   D-Arabinose5-phosphate ⇌ D-Ribulose5-phosphate  (cytosol)
   Genes: MCI5626431.1

Taurine and hypotaurine metabolism
1. ATP:acetate phosphotransferase, EC 2.7.2.1, 2.7.2.15
   Acetate + ATP ⇌ Acetylphosphate + ADP  (cytosol)
   Genes: MCI5627772.1
2. acetyl-CoA:phosphate acetyltransferase, EC 2.3.1.8
   Phosphate + Acetyl-CoA ⇌ CoA + Acetylphosphate  (cytosol)
   Genes: MCI5627773.1

L-lysine biosynthesis I
1. L-Aspartate-4-semialdehyde hydro-lyase (adding pyruvate and cyclizing), EC 4.2.1.52
   L-Aspartate4-semialdehyde + Pyruvate → Dihydrodipicolinate + 2 H2O + H+  (cytosol)
   Genes: MCI5627329.1

superoxide radicals degradation
1. Superoxide:superoxide oxidoreductase, EC 1.15.1.1
   O2 + H2O2 → 2 O2- + 2 H+  (cytosol)
   Genes: MCI5626420.1

Butanoate metabolism
1. Butanoyl-CoA:acetate CoA-transferase, EC 2.8.3.8
   Butyryl-CoA + Acetate ⇌ Butyrate + Acetyl-CoA  (cytosol)
   Genes: MCI5627447.1
2. Acetoacetate:CoA ligase (AMP-forming), EC 6.2.1.16
   ATP + CoA + Acetoacetate → PPi + AMP + H+ + Acetoacetyl-CoA  (cytosol)
   Genes: MCI5626337.1 or MCI5626443.1 or MCI5626908.1

Nitrogen metabolism
1. carbonate hydro-lyase (carbon-dioxide-forming), EC 4.2.1.1
   H+ + H2CO3 ⇌ H2O + CO2  (cytosol)
   Genes: MCI5626294.1
2. carbamate hydro-lyase, EC 3.5.1.110, 4.2.1.104
   Carbamate + 2 H+ → CO2 + NH3  (cytosol)

rubber biosynthesis
1. Farnesyl diphosphate:Isopentenyl diphosphate farnesyl cistransferase, EC 2.5.1.-
   Isopentenyldiphosphate + Farnesyldiphosphate → trans,trans,cis-Geranylgeranyl diphosphate + PPi + H+  (cytosol)
   Genes: MCI5627887.1

Tryptophan metabolism
1. L-tryptophan indole-lyase (deaminating; pyruvate-forming), EC 4.1.99.1
   L-Tryptophan + H2O → indol + NH3 + Pyruvate  (cytosol)
   Genes: MCI5627875.1
2. rxn02989
   2-Amino-3-carboxymuconate semialdehyde → H2O + Quinolinate  (cytosol)

Glutathione metabolism
1. glutathione gamma-glutamylaminopeptidase, EC 2.3.2.2, 3.4.19.13
   H2O + GSH → L-Glutamate + Cys-Gly  (cytosol)
2. L-cysteinylglycine dipeptidase, EC 3.4.11.1, 3.4.11.2, 3.4.11.23
   Cys-Gly + H2O ⇌ Glycine + L-Cysteine  (cytosol)
   Genes: MCI5627222.1 or MCI5627278.1

Glyoxylate and dicarboxylate metabolism
1. oxalyl-CoA carboxy-lyase (formyl-CoA-forming), EC 4.1.1.8
   Oxalyl-CoA + H+ → Formyl-CoA + CO2  (cytosol)
   Genes: MCI5627716.1
2. 2-Phosphoglycolate phosphohydrolase, EC 3.1.3.18
   2-Phosphoglycolate + H2O → Glycolate + Phosphate  (cytosol)
   Genes: MCI5626158.1 or MCI5627169.1

D-Alanine metabolism
1. alanine racemase, EC 5.1.1.1
   L-Alanine ⇌ D-Alanine  (cytosol)
   Genes: MCI5626563.1
2. D-AlanineD-Alanine ligase (ADP-forming), EC 6.3.2.4
   ATP + 2 D-Alanine → ADP + Phosphate + H+ + Ala-Ala  (cytosol)
   Genes: MCI5627563.1

aerobic respiration I (cytochrome c)
1. dihydronicotinamide adenine dinucleotide-coenzyme Q reductase, EC 1.6.5.2, 1.6.5.3, 1.6.5.9
   NADH + H+ + Ubiquinone-8 → NAD + Ubiquinol-8  (cytosol)
   Genes: MCI5627320.1
2. fumarate reductase complex (i.e. FRD, involved in anaerobic respiration, repressed in aerobic respiration), EC 1.3.5.1, 1.3.99.1
   Succinate + Ubiquinone-8 ⇌ Fumarate + Ubiquinol-8  (cytosol)
   Genes: MCI5626192.1 or MCI5626193.1

Synthesis and degradation of ketone bodies
1. succinyl-CoA:acetoacetate CoA-transferase, EC 2.8.3.5
   Succinyl-CoA + Acetoacetate ⇌ Succinate + Acetoacetyl-CoA  (cytosol)
   Genes: MCI5627447.1 or MCI5627456.1

Sulfur metabolism
1. adenosine 3',5'-bisphosphate,sulfite:oxidized-thioredoxin oxidoreductase (3'-phosphoadenosine-5'-phosphosulfate -forming), EC 1.8.4.8
   3-phosphoadenylylsulfate + trdrd → Adenosine 3-5-bisphosphate + Sulfite + trdox + H+  (cytosol)
   Genes: MCI5626055.1 or MCI5626955.1 or MCI5627904.1 or MCI5626645.1

oxalate degradation II
1. formyl-CoA:oxalate CoA-transferase, EC 2.8.3.16
   Oxalate + Formyl-CoA ⇌ Formate + Oxalyl-CoA  (cytosol)
   Genes: MCI5627717.1

enterobacterial common antigen biosynthesis
1. UDP-N-acetyl-D-glucosamine:undecaprenyl-phosphate N-acetyl-D-glucosamine phosphotransferase, EC 2.7.8.33
   UDP-N-acetylglucosamine + Undecaprenylphosphate ⇌ Undecaprenyl diphospho N-acetyl-glucosamine + UMP  (cytosol)
   Genes: MCI5626188.1

beta-Alanine metabolism
1. L-aspartate 1-carboxy-lyase (beta-alanine-forming), EC 4.1.1.11, 4.1.1.15
   L-Aspartate + H+ → beta-Alanine + CO2  (cytosol)
   Genes: MCI5627253.1
2. (R)-Pantoate:beta-alanine ligase (AMP-forming), EC 6.3.2.1
   Pantoate + ATP + beta-Alanine → PAN + PPi + AMP + 2 H+  (cytosol)
   Genes: MCI5627254.1

long-chain fatty acid activation
1. acyl-coenzyme A ligase, EC 6.2.1.3
   ATP + CoA + ocdca → PPi + AMP + H+ + strcoa  (cytosol)
   Genes: MCI5626337.1 or MCI5626443.1 or MCI5626908.1
2. acyl-coenzyme A ligase, EC 6.2.1.3
   ATP + CoA + Myristic acid → PPi + AMP + H+ + Myristoyl-CoA  (cytosol)
   Genes: MCI5626337.1 or MCI5626443.1 or MCI5626908.1

9-decynoate biosynthesis
1. acyl-[acyl-carrier-protein] synthetase  (n-C10:0), EC 6.2.1.20
   Decanoate + ATP + ACP → PPi + AMP + H+ + Decanoyl-ACP  (cytosol)
   Genes: MCI5626257.1

sedoheptulose bisphosphate bypass
1. ATP:Sedoheptulose 7-phosphate 1-phosphotransferase, EC 2.7.1.11
   ATP + Sedoheptulose7-phosphate → ADP + H+ + Sedoheptulose 1,7-bisphosphate  (cytosol)
   Genes: MCI5626458.1

Phenylalanine metabolism
1. L-Phenylalanine:2-oxoglutarate aminotransferase, EC 2.6.1.1, 2.6.1.5, 2.6.1.57
   2-Oxoglutarate + L-Phenylalanine ⇌ L-Glutamate + Phenylpyruvate  (cytosol)
   Genes: MCI5627287.1 or MCI5627976.1 or MCI5627557.1

Sphingolipid metabolism
1. Palmitoyl-CoA:L-serine C-palmitoyltransferase (decarboxylating), EC 2.3.1.50
   L-Serine + H+ + Palmitoyl-CoA → 3-Dehydrosphinganine + CoA + CO2  (cytosol)
   Genes: MCI5626752.1

thiamine diphosphate biosynthesis I (E. coli)
1. thiamin phosphate synthase, EC 2.5.1.3
   (2R,5Z)-4-methyl-5-[2-(phosphonatooxy)ethylidene]-2,5-dihydro-1,3-thiazole-2-carboxylate + 2 H+ + 4-Amino-2-methyl-5-diphosphomethylpyrimidine → CO2 + PPi + Thiamine phosphate  (cytosol)
   Genes: MCI5626424.1

thiazole biosynthesis II (aerobic bacteria)
1. ATP:[ThiS] adenylyltransferase, EC 2.7.7.73, 2.7.7.M15
   Adenylated-ThiS-Proteins + PPi → ATP + C-terminal Gly-Gly residue  (cytosol)
   Genes: MCI5627682.1
2. thiazole synthase, EC 2.8.1.10
   C-terminal Gly-Gly residue + 2 H2O + H+ + (2R,5Z)-4-methyl-5-[2-(phosphonatooxy)ethylidene]-2,5-dihydro-1,3-thiazole-2-carboxylate → Iminoglycine + C-terminal Gly-NH-CH(2)-C(O)SH residue + 1-deoxy-D-xylulose5-phosphate  (cytosol)
   Genes: MCI5626423.1

biotin biosynthesis II
1. L-lysine:8-amino-7-oxononanoate aminotransferase, EC 2.6.1.105
   L-Lysine + 8-Amino-7-oxononanoate ⇌ Allysine + 7-8-Diaminononanoate  (cytosol)
   Genes: MCI5627375.1

thiazole biosynthesis I (facultative anaerobic bacteria)
1. rxn42709_c0, EC 4.1.99.19
   NADPH + S-Adenosyl-L-methionine + L-Tyrosine ⇌ p-Cresol + NADP + L-Methionine + 5'-Deoxyadenosine + Iminoglycine  (cytosol)
   Genes: MCI5626421.1

pyruvate fermentation to acetate and lactate I
1. pyruvate:NAD+ 2-oxidoreductase (CoA-acetylating), EC 1.2.1.-, 1.2.1.M10, 1.2.4.1
   NAD + CoA + Pyruvate → NADH + CO2 + Acetyl-CoA  (cytosol)
   Genes: MCI5627728.1

methylerythritol phosphate pathway I
1. rxn43581_c0, EC 1.17.7.3
   Oxidized-flavodoxins + H2O + 1-Hydroxy-2-methyl-2-butenyl 4-diphosphate ⇌ Reduced-flavodoxins + 2 H+ + 2-C-methyl-D-erythritol2-4-cyclodiphosphate  (cytosol)
   Genes: MCI5627051.1

lipoate biosynthesis and incorporation III (Bacillus)
1. octanoyl:GcvH transferase, EC 2.3.1.181
   Gcv-H + Octanoyl-ACP ⇌ N(6)-octanoyl-L-lysine residue + H+ + ACP  (cytosol)
   Genes: MCI5626957.1

glycogen degradation I
1. maltodextrin phosphorylase, EC 2.4.1.1
   Phosphate + Maltotetraose → Glucose-1-phosphate + Amylotriose  (cytosol)
   Genes: MCI5626116.1

Valine, leucine and isoleucine biosynthesis
1. 2-Oxo-4-methyl-3-carboxypentanoate decarboxylation
   2-isopropyl-3-oxosuccinate + H+ → CO2 + 4MOP  (cytosol)

L-lysine degradation VII
1. RXN-8243
   H2O2 + 2-Oxo-6-aminocaproate → 5-Aminopentanoate + H2O + CO2  (cytosol)

Lipid A-core biosynthesis (E. coli K-12)
1. heptosyltransferase I (LPS core synthesis), EC 2.4.-.-
   kdo2-lipid a + ADP-L-glycero-D-manno-heptose + 3 H+ → heptosyl-kdo2-lipidA + ADP  (cytosol)
2. heptosyltransferase II (LPS core synthesis), EC 2.-.-.-
   ADP-L-glycero-D-manno-heptose + heptosyl-kdo2-lipidA → ADP + heptosyl-heptosyl-kdo2-lipidA  (cytosol)

glycine betaine biosynthesis IV (from glycine)
1. S-adenosyl-L-methionine:sarcosine N-methyltransferase, EC 2.1.1.-, 2.1.1.156, 2.1.1.157
   Dimethylglycine + S-Adenosyl-homocysteine + H+ → Sarcosine + S-Adenosyl-L-methionine  (cytosol)

Glycerophospholipid metabolism
1. sn-Glycerol-3-phosphate:NAD+ 2-oxidoreductase, EC 1.1.1.8, 1.1.1.94
   NADH + H+ + Glycerone-phosphate → NAD + Glycerol-3-phosphate  (cytosol)

Glycerolipid metabolism
1. ATP:glycerol 3-phosphotransferase, EC 2.7.1.30
   ATP + Glycerol → ADP + H+ + Glycerol-3-phosphate  (cytosol)

pyridoxal 5'-phosphate biosynthesis II
1. pyridoxal 5'-phosphate synthase (glutamine hydrolyzing), EC 4.3.3.6
   L-Glutamine + ribose-5-phosphate + Glyceraldehyde3-phosphate → 3 H2O + Phosphate + Pyridoxal phosphate + L-Glutamate + H+  (cytosol)

L-cysteine degradation II
1. rxn47875_c0
   L-Cysteine → H+ + H2S + Dehydroalanine  (cytosol)

2-aminoethylphosphonate degradation III
1. (2-aminoethyl)phosphonate,2-oxoglutarate:oxygen oxidoreductase (1-hydroxylating), EC 1.14.11.46
   O2 + 2-Oxoglutarate + Ciliatine → 1-Hydroxy-2-aminoethylphosphonate + CO2 + Succinate  (cytosol)
2. 2-amino-1-hydroxyethylphosphonate:oxygen 1-oxidoreductase (glycine-forming), EC 1.13.11.78
   O2 + 1-Hydroxy-2-aminoethylphosphonate → Phosphate + Glycine + 2 H+  (cytosol)

ATP biosynthesis
1. coupling factors (F0, F1 and CF1), EC 3.6.3.14, 7.1.2.2
   ADP [cytosol] + Phosphate [cytosol] + 4 H+ [extracellular space] → H2O [cytosol] + ATP [cytosol] + 3 H+ [cytosol]